Cardiolipin Biosynthesis CL(i-12:0/18:2(9Z,11Z)/i-20:0/i-16:0) (SMP0049384, PW050292)

Organism: Homo sapiens
Category: Disease

Summary
Cardiolipin (CL) is an important component of the inner mitochondrial membrane where it constitutes about 20% of the total lipid composition. It is essential for the optimal function of numerous enzymes that are involved in mitochondrial energy metabolism. (Wikipedia) Cardiolipin biosynthesis occurs mainly in the mitochondria, but there also exists an alternative synthesis route for CDP-diacylglycerol that takes place in the endoplasmic reticulum. This second route may supplement this pathway. All membrane-localized enzymes are coloured dark green in the image. First, dihydroxyacetone phosphate (or glycerone phosphate) from glycolysis is used by the cytosolic enzyme glycerol-3-phosphate dehydrogenase [NAD(+)] to synthesize sn-glycerol 3-phosphate. Second, the mitochondrial outer membrane enzyme glycerol-3-phosphate acyltransferase esterifies an acyl-group to the sn-1 position of sn-glycerol 3-phosphate to form 1-acyl-sn-glycerol 3-phosphate (lysophosphatidic acid or LPA). Third, the enzyme 1-acyl-sn-glycerol-3-phosphate acyltransferase converts LPA into phosphatidic acid (PA or 1,2-diacyl-sn-glycerol 3-phosphate) by esterifying an acyl-group to the sn-2 position of the glycerol backbone. PA is then transferred to the inner mitochondrial membrane to continue cardiolipin synthesis. Fourth, magnesium-dependent phosphatidate cytidylyltransferase catalyzes the conversion of PA into CDP-diacylglycerol. Fifth, CDP-diacylglycerol--glycerol-3-phosphate 3-phosphatidyltransferase synthesizes phosphatidylglycerophosphate (PGP). Sixth, phosphatidylglycerophosphatase and protein-tyrosine phosphatase dephosphorylates PGP to form phosphatidylglycerol (PG). Last, cardiolipin synthase catalyzes the synthesis of cardiolipin by transferring a phosphatidyl group from a second CDP-diacylglycerol to PG. It requires a divalent metal cation cofactor. Newly synthesized cardiolipins undergo remodeling, a process carried out by the enzyme tafazzin. A mutated tafazzin gene disrupts this post-synthetic remodeling and causes Barth syndrome (BTHS), an X-linked human disease (PMID: 16973164). BTHS patients seem to lack acyl specificity and consequently, many potential cardiolipin species can exist (PMID: 16226238).

Steps
1. NADH + Dihydroxyacetone phosphate + Hydrogen Ion => NAD + Glycerol 3-phosphate; catalyst: Glycerol-3-phosphate dehydrogenase [NAD(+)], cytoplasmic (GPD1)
2. Isododecanoyl-CoA + Glycerol 3-phosphate => Coenzyme A + LPA(i-12:0/0:0); catalyst: Glycerol-3-phosphate acyltransferase 1, mitochondrial (GPAM)
3. LPA(i-12:0/0:0) + (9Z,11Z)-Octadecadienoyl-CoA => Coenzyme A + PA(i-12:0/18:2(9Z,11Z)); catalyst: 1-acyl-sn-glycerol-3-phosphate acyltransferase epsilon (AGPAT5)
4. Cytidine triphosphate + PA(i-12:0/18:2(9Z,11Z)) => CDP-DG(i-12:0/18:2(9Z,11Z)) + Pyrophosphate; catalyst: Phosphatidate cytidylyltransferase 2 (CDS2); EC 2.7.7.41
5. CDP-DG(i-12:0/18:2(9Z,11Z)) + Glycerol 3-phosphate => Cytidine monophosphate + PGP(i-12:0/18:2(9Z,11Z)); catalyst: CDP-diacylglycerol--glycerol-3-phosphate 3-phosphatidyltransferase, mitochondrial (PGS1); EC 2.7.8.5
6. PGP(i-12:0/18:2(9Z,11Z)) + Water => PG(i-12:0/18:2(9Z,11Z)) + Phosphate; catalyst: Phosphatidylglycerophosphatase and protein-tyrosine phosphatase 1 (PTPMT1)
7. CDP-DG(i-20:0/i-16:0) + PG(i-12:0/18:2(9Z,11Z)) => Cytidine monophosphate + CL(i-12:0/18:2(9Z,11Z)/i-20:0/i-16:0); catalyst: Cardiolipin synthase (CRLS1)

Linked pathways
Glycolysis via Dihydroxyacetone phosphate

Proteins
Phosphatidate cytidylyltransferase 2 (CDS2, O95674); Cardiolipin synthase (CRLS1, Q9UJA2); CDP-diacylglycerol--glycerol-3-phosphate 3-phosphatidyltransferase, mitochondrial (PGS1, Q32NB8); Glycerol-3-phosphate acyltransferase 1, mitochondrial (GPAM, Q9HCL2); Glycerol-3-phosphate dehydrogenase [NAD(+)], cytoplasmic (GPD1, P21695); Phosphatidylglycerophosphatase and protein-tyrosine phosphatase 1 (PTPMT1, Q8WUK0); 1-acyl-sn-glycerol-3-phosphate acyltransferase epsilon (AGPAT5, Q9NUQ2)

Metabolites
(9Z,11Z)-Octadecadienoyl-CoA; CDP-DG(i-12:0/18:2(9Z,11Z)); CDP-DG(i-20:0/i-16:0); CL(i-12:0/18:2(9Z,11Z)/i-20:0/i-16:0); Coenzyme A; Cytidine monophosphate; Cytidine triphosphate; Dihydroxyacetone phosphate; Glycerol 3-phosphate; Hydrogen Ion; Isododecanoyl-CoA; LPA(i-12:0/0:0); NAD; NADH; PA(i-12:0/18:2(9Z,11Z)); PG(i-12:0/18:2(9Z,11Z)); PGP(i-12:0/18:2(9Z,11Z)); Phosphate; Pyrophosphate; Water

References
PMID 16678169, PMID 21173190, PMID 22409430, PMID 18238778, PMID 16460752, PMID 24549054, PMID 7772607, PMID 14702039, PMID 17974005